KBase model GCF_000092025.1: Pantothenate and CoA biosynthesis
Organism: Agrobacterium fabrum str. C58
11 reactions and 10 genes.
The model file names no subsystems; reactions are grouped by the subsystem or pathway that their identifiers have in BiGG, VMH, KEGG or MetaCyc, so a group may be only a fragment of its pathway.

- CoA + apo-ACP <-> Adenosine 3-5-bisphosphate + ACP in the cytosol. CoA:apo-[acyl-carrier-protein] pantetheinephosphotransferase (EC 2.7.8.-, 2.7.8.7), encoded by acpS. KEGG R01625.
- ATP + PAN <-> ADP + H+ + 4-phosphopantothenate in the cytosol. ATP:pantothenate 4'-phosphotransferase (EC 2.7.1.33), encoded by coaA. KEGG R03018.
- CTP + L-Cysteine + 4-phosphopantothenate -> PPi + CMP + 2 H+ + (R)-4'-Phosphopantothenoyl-L-cysteine in the cytosol. (R)-4'-Phosphopantothenate:L-cysteine ligase (EC 6.3.2.5), encoded by coaBC. KEGG R04231.
- H+ + (R)-4'-Phosphopantothenoyl-L-cysteine -> CO2 + Phosphopantetheine in the cytosol. N-[(R)-4'-Phosphopantothenoyl]-L-cysteine carboxy-lyase (EC 4.1.1.36), encoded by coaBC. KEGG R03269.
- ATP + Phosphopantetheine <-> PPi + Dephospho-CoA in the cytosol. ATP:pantetheine-4'-phosphate adenylyltransferase (EC 2.7.7.3), encoded by coaD. KEGG R03035.
- ATP + Dephospho-CoA -> ADP + CoA + H+ in the cytosol. ATP:dephospho-CoA 3'-phosphotransferase (EC 2.7.1.24), encoded by coaE. KEGG R00130.
- ATP + L-Cysteine + 4-phosphopantothenate -> PPi + AMP + 2 H+ + (R)-4'-Phosphopantothenoyl-L-cysteine in the cytosol. (R)-4'-Phosphopantothenate:L-cysteine ligase (EC 6.3.2.5, 6.3.2.51), encoded by coaBC. KEGG R04230.
- NADP + Pantoate <-> NADPH + H+ + 2-Dehydropantoate in the cytosol. (R)-Pantoate:NADP+ 2-oxidoreductase (EC 1.1.1.169), encoded by ilvC. KEGG R02472.
- H2O + 3-Methyl-2-oxobutanoate + 5-10-Methylenetetrahydrofolate <-> Tetrahydrofolate + 2-Dehydropantoate in the cytosol. 5,10-Methylenetetrahydrofolate:3-methyl-2-oxobutanoate hydroxymethyltransferase (EC 2.1.2.11), encoded by panB. KEGG R01226.
- NADPH + H+ + ALCTT <-> NADP + 2,3-Dihydroxy-isovalerate in the cytosol. 2,3-Dihydroxy-3-methylbutanoate:NADP+ oxidoreductase (isomerizing) (EC 1.1.1.86), encoded by ilvC. KEGG R03051.
- 2,3-Dihydroxy-isovalerate -> H2O + 3-Methyl-2-oxobutanoate in the cytosol. 2,3-Dihydroxy-3-methylbutanoate hydro-lyase (EC 4.2.1.9), encoded by ATU_RS14860 and ilvD and araD. KEGG R01209.

Genes: coaBC, ATU_RS14860, ilvD, araD, coaE, coaD, acpS, coaA, ilvC, panB